One subsystem of 267747.3 (emmamglass/PATHGENN), a genome-scale metabolic model of Cutibacterium acnes KPA171202: 19 reactions and 15 genes.
The model file names no subsystems; reactions are grouped by the subsystem or pathway that their identifiers have in BiGG, VMH, KEGG or MetaCyc, so a group may be only a fragment of its pathway.
The model names genes by KEGG entries, such as pax:TIA2EST36_04465. These are probably homologs, not this organism's own genes.

1. Menf, EC 5.4.4.2, 5.4.99.6
   Chorismate <-> Isochorismate  (cytosol)
   Genes: pax:TIA2EST36_04465 or pcn:TIB1ST10_09885

2. Sephchc Synthase, EC 2.2.1.9
   2-Oxoglutarate + H+ + Isochorismate -> 2-Succinyl-5-enolpyruvyl-6-hydroxy-3-cyclohexene-1-carboxylate + CO2  (cytosol)
   Genes: pak:HMPREF0675_3960

3. R08774, EC 2.1.1.201
   2-Polyprenyl-6-methoxy-1,4-benzoquinone + S-Adenosyl-L-methionine <-> 2-Polyprenyl-3-methyl-6-methoxy-1,4-benzoquinone + S-Adenosyl-homocysteine + H+  (cytosol)
   Genes: shy:SHJG_8678 or pcn:TIB1ST10_09900

4. S-Adenosyl-L-Methione:Demethylmenaquinone Methyltransferase, EC 2.1.1.163
   S-Adenosyl-L-methionine + 2dmmq7 <-> mql7 + S-Adenosyl-homocysteine + H+  (cytosol)
   Genes: shy:SHJG_8678 or pcn:TIB1ST10_09900

5. S-adenosyl-L-methione:demethylmenaquinol methyltransferase, EC 2.1.1.163
   Demethylmenaquinol + S-Adenosyl-L-methionine <-> Menaquinol + S-Adenosyl-homocysteine + H+  (cytosol)
   Genes: shy:SHJG_8678 or pcn:TIB1ST10_09900

6. R05614, EC 2.1.1.64
   2-Octaprenyl-3-methyl-5-hydroxy-6-methoxy-1,4-benzoquinone + S-Adenosyl-L-methionine <-> Ubiquinone-8 + S-Adenosyl-homocysteine + 3 H+  (cytosol)
   Genes: shl:Shal_2291

7. S-Adenosyl-L-Methionine:3-(All-Trans-Octaprenyl)Benzene-1,2-Diol 2-O-Methyltransferase, EC 2.1.1.222
   2-Octaprenyl-6-hydroxyphenol + S-Adenosyl-L-methionine <-> 2-Octaprenyl-6-methoxyphenol + S-Adenosyl-homocysteine + H+  (cytosol)
   Genes: shl:Shal_2291

8. S-Adenosyl-L-Methionine:3-Polyprenylcatechol 1-O-Methyltransferase;, EC 2.1.1.-, 2.1.1.222
   3-Polyprenylcatechol + S-Adenosyl-L-methionine <-> 2-Polyprenyl-6-methoxyphenol + S-Adenosyl-homocysteine + H+  (cytosol)
   Genes: shl:Shal_2291

9. R08781, EC 2.1.1.114, 2.1.1.64
   2-Polyprenyl-3-methyl-5-hydroxy-6-methoxy-1,4-benzoquinone + S-Adenosyl-L-methionine <-> S-Adenosyl-homocysteine + Q  (cytosol)
   Genes: shl:Shal_2291

10. Nadh:Menaquinone Oxidoreductase, EC 1.6.5.2
   NADH + H+ + mql7 <-> NAD + Menaquinol  (cytosol)
   Genes: dat:HRM2_16600 or fki:FK004_05220

11. rxn03397_c, EC 2.1.1.201
   2-Octaprenyl-6-methoxy-1,4-benzoquinone + S-Adenosyl-L-methionine -> 2-Octaprenyl-3-methyl-6-methoxy-1,4-benzoquinone + S-Adenosyl-homocysteine + H+  (cytosol)
   Genes: shy:SHJG_8678 or pcn:TIB1ST10_09900

12. Tyrosine Transaminase, EC 2.6.1.1, 2.6.1.5, 2.6.1.57
   2-Oxoglutarate + L-Tyrosine <-> p-hydroxyphenylpyruvate + L-Glutamate  (cytosol)
   Genes: pac:PPA1153 or pac:PPA0034

13. (1R,6R)-6-hydroxy-2-succinylcyclohexa-2,4-diene-1-carboxylate hydrolyase (2-succinylbenzoate-forming), EC 4.2.1.113
   SHCHC -> H2O + Succinylbenzoate  (cytosol)
   Genes: pac:PPA0902

14. O-Succinylbenzoate:CoA ligase (AMP-forming), EC 6.2.1.26
   Succinylbenzoate + ATP + CoA -> Succinylbenzoyl-CoA + PPi + AMP + H+  (cytosol)
   Genes: pad:TIIST44_10120

15. Naphthoate Synthase, EC 4.1.3.36
   H+ + Succinylbenzoyl-CoA <-> H2O + 1,4-Dihydroxy-2-naphthoyl-CoA  (cytosol)
   Genes: pac:PPA0907

16. 1,4-dihydroxy-2-naphthoyl-CoA hydrolase, EC 3.1.2.28
   1,4-Dihydroxy-2-naphthoyl-CoA + H2O -> CoA + H+ + 1-4-Dihydroxy-2-naphthoate  (cytosol)
   Genes: pac:PPA0773

17. rxn04673, EC 2.5.1.-
   1-4-Dihydroxy-2-naphthoate + Phytyl diphosphate -> Demethylphylloquinone + CO2 + PPi + 2 H+  (cytosol)
   Genes: pac:PPA1945

18. rxn04674, EC 2.1.1.163
   S-Adenosyl-L-methionine + Demethylphylloquinone -> Vitamin K1 + S-Adenosyl-homocysteine + H+  (cytosol)
   Genes: shy:SHJG_8678 or pcn:TIB1ST10_09900

19. Nadh:Phylloquinone Oxidoreductase, EC 1.6.5.2
   Vitamin K1 + AH2 <-> Phytonadiol + A  (cytosol)
   Genes: dat:HRM2_16600 or fki:FK004_05220

Subsystem: Ubiquinone and other terpenoid-quinone biosynthesis